2872_or_mb1_mdr_rdr_dp_mb2_lib_bz_fix (JorgeAEP/JorgeEspejel_MasterThesis): Purine and Pyrimidine Biosynthesis
Organism: an organism or community that the file does not name
24 reactions and 31 genes.
The model file names no subsystems; reactions are grouped by the subsystem or pathway that their identifiers have in BiGG, VMH, KEGG or MetaCyc, so a group may be only a fragment of its pathway.

reaction | equation | compartment | EC | gene rule | PMID
Adenylosuccinate synthase | L-Aspartate + GTP + IMP → N6-(1,2-Dicarboxyethyl)-AMP + GDP + 2 H+ + Phosphate | cytosol | 6.3.4.4 | JOKHFD_01314 | -
Adenylsuccinate lyase | N6-(1,2-Dicarboxyethyl)-AMP ⇌ AMP + Fumarate | cytosol | 4.3.2.2 | JOKHFD_01312 | -
Adenylosuccinate lyase | (S)-2-[5-Amino-1-(5-phospho-D-ribosyl)imidazole-4-carboxamido]succinate ⇌ 5-Amino-1-(5-Phospho-D-ribosyl)imidazole-4-carboxamide + Fumarate | cytosol | 4.3.2.2 | JOKHFD_01312 | -
Phosphoribosylaminoimidazolecarboxamide formyltransferase | 10-Formyltetrahydrofolate + 5-Amino-1-(5-Phospho-D-ribosyl)imidazole-4-carboxamide ⇌ 5-Formamido-1-(5-phospho-D-ribosyl)imidazole-4-carboxamide + 5,6,7,8-Tetrahydrofolate | cytosol | 2.1.2.3 | JOKHFD_00889 | -
IMP cyclohydrolase | H2O + IMP ⇌ 5-Formamido-1-(5-phospho-D-ribosyl)imidazole-4-carboxamide | cytosol | 2.1.2.3, 3.5.4.10 | JOKHFD_00889 | -
Phosphoribosylglycinamide formyltransferase | 10-Formyltetrahydrofolate + N1-(5-Phospho-D-ribosyl)glycinamide ⇌ N2-Formyl-N1-(5-phospho-D-ribosyl)glycinamide + H+ + 5,6,7,8-Tetrahydrofolate | cytosol | 2.1.2.2 | JOKHFD_00890 | -
Phosphoribosylformylglycinamidine synthase | ATP + N2-Formyl-N1-(5-phospho-D-ribosyl)glycinamide + L-Glutamine + H2O → ADP + 2-(Formamido)-N1-(5-phospho-D-ribosyl)acetamidine + L-Glutamate + 2 H+ + Phosphate | cytosol | 6.3.5.3 | JOKHFD_01301 or (JOKHFD_01297 and JOKHFD_01300) | -
Phosphoribosylaminoimidazole synthase | ATP + 2-(Formamido)-N1-(5-phospho-D-ribosyl)acetamidine → ADP + 5-amino-1-(5-phospho-D-ribosyl)imidazole + H+ + Phosphate | cytosol | 6.3.3.1 | JOKHFD_01286 | -
Phosphoribosylaminoimidazole carboxylase | 5-amino-1-(5-phospho-D-ribosyl)imidazole + ATP + Bicarbonate → 5-phosphoribosyl-5-carboxyaminoimidazole + ADP + H+ + Phosphate | cytosol | 6.3.4.18 | JOKHFD_01871 | -
Phosphoribosylaminoimidazole carboxylase (mutase rxn) | 5-amino-1-(5-phospho-D-ribosyl)imidazole-4-carboxylate ⇌ 5-phosphoribosyl-5-carboxyaminoimidazole | cytosol | 5.4.99.18 | JOKHFD_01871 | -
Aspartate carbamoyltransferase | L-Aspartate + Carbamoyl phosphate → N-Carbamoyl-L-aspartate + H+ + Phosphate | cytosol | 2.1.3.2 | JOKHFD_04263 | -
Dihydroorotase | (S)-Dihydroorotate + H2O ⇌ N-Carbamoyl-L-aspartate + H+ | cytosol | 3.5.2.3 | JOKHFD_04264 | -
CTP synthase (glutamine) | ATP + L-Glutamine + H2O + UTP → ADP + CTP + L-Glutamate + 2 H+ + Phosphate | cytosol | 6.3.4.2 | JOKHFD_03947 | -
Dihydoorotic acid dehydrogenase (quinone8) | (S)-Dihydroorotate + Ubiquinone-8 → Orotate + Ubiquinol-8 | cytosol | - | JOKHFD_04271 | -
Orotate phosphoribosyltransferase | Orotate + 5-Phospho-alpha-D-ribose 1-diphosphate → Orotidine 5'-phosphate + Diphosphate | cytosol | 2.4.2.10 | JOKHFD_01329 | -
Orotidine-5'-phosphate decarboxylase | H+ + Orotidine 5'-phosphate → CO2 + UMP | cytosol | 4.1.1.23 | JOKHFD_04274 | -
Dihydroorotic acid (menaquinone-8) | (S)-Dihydroorotate + Menaquinone 8 → Menaquinol 8 + Orotate | cytosol | - | JOKHFD_04272 and JOKHFD_04273 | -
Dihydoorotic acid dehydrogenase  irreversible | (S)-Dihydroorotate + O2 → Hydrogen peroxide + Orotate | cytosol | 1.3.99.11 | JOKHFD_04271 or JOKHFD_04273 | -
Glutamine phosphoribosyldiphosphate amidotransferase | L-Glutamine + H2O + 5-Phospho-alpha-D-ribose 1-diphosphate → L-Glutamate + Diphosphate + 5-Phospho-beta-D-ribosylamine | cytosol | 2.4.2.14 | JOKHFD_01287 | -
Phosphoribosylglycinamide synthase | ATP + Glycine + 5-Phospho-beta-D-ribosylamine ⇌ ADP + N1-(5-Phospho-D-ribosyl)glycinamide + H+ + Phosphate | cytosol | 6.3.4.13 | JOKHFD_01313 | -
IMP dehydrogenase | H2O + IMP + Nicotinamide adenine dinucleotide → H+ + Nicotinamide adenine dinucleotide - reduced + Xanthosine 5'-phosphate | cytosol | 1.1.1.205 | JOKHFD_00444 or JOKHFD_00953 or (JOKHFD_00953 and JOKHFD_00957 and JOKHFD_03767) | -
GMP synthase | ATP + L-Glutamine + H2O + Xanthosine 5'-phosphate → AMP + L-Glutamate + GMP + 2 H+ + Diphosphate | cytosol | 6.3.5.2 | JOKHFD_00946 | -
Phosphoribosylaminoimidazolesuccinocarboxamide synthase | 5-amino-1-(5-phospho-D-ribosyl)imidazole-4-carboxylate + L-Aspartate + ATP → (S)-2-[5-Amino-1-(5-phospho-D-ribosyl)imidazole-4-carboxamido]succinate + ADP + H+ + Phosphate | cytosol | 6.3.2.6 | JOKHFD_01306 | -
YUMP synthetase | Alpha-D-Ribose 5-phosphate + Uracil ⇌ H2O + Pseudouridine 5 phosphate | cytosol | - | JOKHFD_00216 or JOKHFD_00950 or JOKHFD_01004 or JOKHFD_01784 or (JOKHFD_00046 and JOKHFD_03933) | -

Genes: JOKHFD_01312, JOKHFD_01314, JOKHFD_00889, JOKHFD_01871, JOKHFD_04263, JOKHFD_03947, JOKHFD_04271, JOKHFD_04272, JOKHFD_04273, JOKHFD_04264, JOKHFD_00890, JOKHFD_01287, JOKHFD_00946, JOKHFD_00444, JOKHFD_00953, JOKHFD_00957, JOKHFD_03767, JOKHFD_04274, JOKHFD_01329, JOKHFD_01313, JOKHFD_01286, JOKHFD_01306, JOKHFD_01301, JOKHFD_01297, JOKHFD_01300, JOKHFD_00216, JOKHFD_00950, JOKHFD_01004, JOKHFD_01784, JOKHFD_00046, JOKHFD_03933